Pentose and glucuronate interconversions in Bifidobacterium margollesii
Subsystem of 2020964.0 (lanl/friendlyNets), a genome-scale metabolic model of Bifidobacterium margollesii. It holds 19 reactions and 25 genes.
The model file names no subsystems; reactions are grouped by the subsystem or pathway that their identifiers have in BiGG, VMH, KEGG or MetaCyc, so a group may be only a fragment of its pathway.

1. ATP:D-ribulose 5-phosphotransferase (rxn01114_c0), EC 2.7.1.16, 2.7.1.47
   D-Ribulose + ATP => ADP + H+ + D-Ribulose5-phosphate  (cytosol)
   Genes: WP_101617167.1

2. D-xylose aldose-ketose-isomerase (rxn01044_c0), EC 5.3.1.5
   Xylose <=> D-Lyxulose  (cytosol)
   Genes: WP_101617455.1

3. ATP:D-xylulose 5-phosphotransferase (rxn01199_c0), EC 2.7.1.17
   D-Lyxulose + ATP => D-Xylulose5-phosphate + ADP + H+  (cytosol)
   Genes: WP_101617449.1

4. L-ribulose-5-phosphate 4-epimerase (rxn04082_c0), EC 5.1.3.4
   L-ribulose-5-phosphate <=> D-Xylulose5-phosphate  (cytosol)
   Genes: WP_101617165.1 or WP_207763418.1 or WP_101616759.1 or WP_101618181.1

5. UTP:alpha-D-glucose-1-phosphate uridylyltransferase (rxn00213_c0), EC 2.7.7.9
   UTP + Glucose-1-phosphate => PPi + UDP-glucose  (cytosol)
   Genes: WP_101616719.1

6. UDP-glucose:NAD+ 6-oxidoreductase (rxn00211_c0), EC 1.1.1.22
   2 NAD + UDP-glucose + H2O <=> 2 NADH + UDPglucuronate + 3 H+  (cytosol)
   Genes: WP_101617117.1 or WP_101614892.1

7. 3-dehydro-L-gulonate-6-phosphate carboxy-lyase (rxn04928_c0), EC 4.1.1.85
   3-keto-L-gulonate-6-phosphate + H+ => L-Xylulose 5-phosphate + CO2  (cytosol)
   Genes: WP_101618185.1

8. L-ribulose-5-phosphate 3-epimerase (rxn02321_c0), EC 5.-.-.-, 5.1.3.1, 5.1.3.22
   L-ribulose-5-phosphate <=> L-Xylulose 5-phosphate  (cytosol)
   Genes: WP_243390358.1 or WP_207763343.1

9. D-Galacturonate aldose-ketose-isomerase (rxn01457_c0), EC 5.3.1.12
   D-Galacturonate <=> D-Tagaturonate  (cytosol)
   Genes: WP_101614592.1 or WP_101614520.1

10. D-Altronate:NAD+ 3-oxidoreductase (rxn01857_c0), EC 1.1.1.58
   D-Altronate + NAD <=> NADH + H+ + D-Tagaturonate  (cytosol)
   Genes: WP_101616118.1

11. D-Galacturonate aldose-ketose-isomerase (rxn15293_c0), EC 5.3.1.12
   galacturonate <=> D-Tagaturonate  (cytosol)
   Genes: WP_101614592.1 or WP_101614520.1

12. D-altronate hydro-lyase (2-dehydro-3-deoxy-D-gluconate-forming) (rxn01122_c0), EC 4.2.1.7
   D-Altronate => H2O + 2-keto-3-deoxygluconate  (cytosol)
   Genes: WP_207763382.1

13. 2-Dehydro-3-deoxy-D-gluconate:NAD+ 5-oxidoreductase (rxn01124_c0), EC 1.1.1.125, 1.1.1.127
   2-keto-3-deoxygluconate + NAD <=> 2,5-Diketo-3-deoxy-D-gluconate + NADH + H+  (cytosol)
   Genes: WP_207763420.1 or WP_101615995.1 or WP_101617813.1

14. D-Mannonate:NAD+ 5-oxidoreductase (rxn01775_c0), EC 1.1.1.57
   D-Mannonate + NAD <=> D-Fructuronate + NADH + H+  (cytosol)
   Genes: WP_101614522.1

15. D-glucuronate aldose-ketose-isomerase (rxn01080_c0), EC 5.3.1.12
   Glucuronate <=> D-Fructuronate  (cytosol)
   Genes: WP_101614592.1 or WP_101614520.1

16. L-Arabitol:NADP+ 1-oxidoreductase (rxn01291_c0), EC 1.1.1.21
   L-Lyxitol + NADP <=> NADPH + H+ + L-Arabinose  (cytosol)
   Genes: WP_101617373.1 or WP_101616944.1

17. L-Arabinose aldose-ketose-isomerase (rxn01292_c0), EC 5.3.1.4
   L-Arabinose <=> L-Ribulose  (cytosol)
   Genes: WP_101617163.1

18. ATP:L-ribulose 5-phosphotransferase (rxn01763_c0), EC 2.7.1.16
   ATP + L-Ribulose => ADP + H+ + L-ribulose-5-phosphate  (cytosol)
   Genes: WP_101617167.1

19. D-mannonate hydro-lyase (rxn03885_c0), EC 4.2.1.8
   D-Mannonate => H2O + 2-keto-3-deoxygluconate  (cytosol)
   Genes: WP_101614524.1